Ether lipid metabolism in Bacteroides faecis (metagenomic species pangenome msp_0019)
Subsystem of Gut microbiome atlas model msp_0019, a genome-scale metabolic model of Bacteroides faecis (metagenomic species pangenome msp_0019). It holds 3 reactions.
The model file names no subsystems; reactions are grouped by the subsystem or pathway that their identifiers have in BiGG, VMH, KEGG or MetaCyc, so a group may be only a fragment of its pathway.

1. rxn06663, EC 1.1.1.101
   NADPH + H+ + O-Alkylglycerone phosphate => NADP + 1-Alkyl-sn-glycero-3-phosphate  (cytosol)

2. Acetyl-CoA:1-alkyl-sn-glycero-3-phosphate 2-O-acetyltransferase (rxn06664), EC 2.3.1.51
   Acyl-CoA + 1-Alkyl-sn-glycero-3-phosphate => CoA + 2-Acyl-1-alkyl-sn-glycero-3-phosphate  (cytosol)

3. Plasmenylethanolamine ethanolamine phosphohydrolase (rxn07258), EC 3.1.4.3
   H2O + H+ + Plasmenylethanolamine => Phosphoethanolamine + 1-Alkenyl-2-acylglycerol  (cytosol)